One subsystem of AGORA2 Porphyromonadaceae nov ERR2221374, a genome-scale metabolic model of Porphyromonadaceae nov ERR2221374, version 2.01: 30 reactions and 12 genes.
Reactions are grouped by the subsystem they have in other AGORA2 strains.

- D-Arabinose 5-phosphate + H2O + Phosphoenolpyruvate <=> 3-Deoxy-D-manno-octulosonate 8-phosphate + phosphate in the cytoplasm. 3-deoxy-D-manno-octulosonic-acid 8-phosphate synthease, reversible (EC 2.5.1.55), encoded by ERR2221374.contigs.RAST.CDS.866.
- H2O + 3-Deoxy-D-manno-octulosonate 8-phosphate => 3-Deoxy-D-manno-2-octulosonate + phosphate in the cytoplasm. 3-deoxy-manno-octulosonate-8-phosphatase (EC 3.1.3.45), encoded by ERR2221374.contigs.RAST.CDS.2937.
- CTP + 3-Deoxy-D-manno-2-octulosonate => CMP-3-deoxy-D-manno-octulosonate + Diphosphate in the cytoplasm. 3-deoxy-manno-octulosonate cytidylyltransferase (EC 2.7.7.38), encoded by ERR2221374.contigs.RAST.CDS.2016.
- CMP-3-deoxy-D-manno-octulosonate + KDO-lipid IV(A) <=> CMP + H+ + KDO(2)-lipid IV(A) in the cytoplasm. 3-deoxy-D-manno-octulosonic acid transferase (EC 2.4.99.13), encoded by ERR2221374.contigs.RAST.CDS.970.
- Dodecanoyl-ACP (n-C12:0ACP) + KDO(2)-lipid IV(A) => acyl carrier protein + KDO(2)-lipid IV(A) with laurate in the cytoplasm. Endotoxin Synthesis (lauroyl transferase) (EC 2.3.1.-), encoded by ERR2221374.contigs.RAST.CDS.3256.
- KDO(2)-lipid IV(A) with laurate + Myristoyl-ACP (n-C14:0ACP) => acyl carrier protein + KDO(2)-lipid (A) in the cytoplasm. Endotoxin Synthesis (myristoyl transferase) (EC 2.3.1.-), no gene assigned.
- ADP-L-glycero-D-manno-heptose + KDO(2)-lipid (A) => ADP + H+ + heptosyl-kdo2-lipidA in the cytoplasm. heptosyltransferase I (LPS core synthesis) (EC 2.4.1.-), no gene assigned.
- ADP-L-glycero-D-manno-heptose + heptosyl-kdo2-lipidA => ADP + H+ + heptosyl-heptosyl-kdo2-lipidA in the cytoplasm. heptosyltransferase II (LPS core synthesis) (EC 2.4.1.-), no gene assigned.
- ATP + heptosyl-heptosyl-kdo2-lipidA => ADP + H+ + phospho-heptosyl-heptosyl-kdo2-lipidA in the cytoplasm. LPS heptose kinase I (LPS core synthesis) (EC 2.7.1.166), no gene assigned.
- ADP-L-glycero-D-manno-heptose + phospho-heptosyl-heptosyl-kdo2-lipidA => ADP + H+ + heptosyl-phospho-heptosyl-heptosyl-kdo2-lipidA in the cytoplasm. heptosyltransferase III (LPS core synthesis) (EC 2.4.1.-), no gene assigned.
- ATP + heptosyl-phospho-heptosyl-heptosyl-kdo2-lipidA => ADP + H+ + phospho-heptosyl-phospho-heptosyl-heptosyl-kdo2-lipidA in the cytoplasm. LPS heptose kinase II (LPS core synthesis) (EC 2.7.1.167), no gene assigned.
- CMP-3-deoxy-D-manno-octulosonate + phospho-heptosyl-phospho-heptosyl-heptosyl-kdo2-lipidA => CMP + H+ + kdo-phospho-heptosyl-phospho-heptosyl-heptosyl-kdo2-lipidA in the cytoplasm. 3-deoxy-D-manno-octulosonic acid transferase III (LPS core biosynthesis) (EC 2.4.99.12), no gene assigned.
- dTDP-L-rhamnose + kdo-phospho-heptosyl-phospho-heptosyl-heptosyl-kdo2-lipidA => dTDP + H+ + inner core oligosaccharide lipid A (E coli) in the cytoplasm. rhamnosyltransferase I (LPS core biosynthesis) (EC 2.4.1.-), no gene assigned.
- inner core oligosaccharide lipid A (E coli) + UDPglucose => glucosyl-inner core oligosaccharide lipid A + H+ + UDP in the cytoplasm. glucosyltransferase I (LPS core synthesis) (EC 2.4.1.-), no gene assigned.
- glucosyl-inner core oligosaccharide lipid A + UDPglucose => galactosyl-glucosyl-inner core oligosaccharide lipid A + H+ + UDP in the cytoplasm. galactosyltransferase I (LPS core synthesis) (EC 2.4.1.-), no gene assigned.
- galactosyl-glucosyl-inner core oligosaccharide lipid A + UDPglucose => glucosyl-galactosyl-glucosyl-inner core oligosaccharide lipid A + H+ + UDP in the cytoplasm. glucosyltransferase II (LPS core synthesis) (EC 2.4.1.-), no gene assigned.
- glucosyl-galactosyl-glucosyl-inner core oligosaccharide lipid A + UDPglucose => glucosyl-glucosyl-galactosyl-glucosyl-inner core oligosaccharide lipid A + H+ + UDP in the cytoplasm. glucosyltransferase III (LPS core synthesis) (EC 2.4.1.-), no gene assigned.
- ADP-L-glycero-D-manno-heptose + glucosyl-glucosyl-galactosyl-glucosyl-inner core oligosaccharide lipid A => ADP + core oligosaccharide lipid A + H+ in the cytoplasm. heptosyltransferase IV (LPS core synthesis) (EC 2.4.1.56), no gene assigned.
- CMP-3-deoxy-D-manno-octulosonate + 2,3,23-Tetrakis(beta-hydroxymyristoyl)-D-glucosaminyl-1,6-beta-D-glucosamine 1,4-bisphosphate => CMP + H+ + KDO-lipid IV(A) in the cytoplasm. 3-deoxy-D-manno-octulosonic acid transferase (EC 2.4.99.12), encoded by ERR2221374.contigs.RAST.CDS.970.
- Sedoheptulose 7-phosphate <=> D-Glycero-D-manno-heptose 7-phosphate in the cytoplasm. sedoheptulose 7-phosphate isomerase (reversible) (EC 5.3.1.-), no gene assigned.
- ATP + D-Glycero-D-manno-heptose 7-phosphate => ADP + D-Glycero-D-manno-heptose 1,7-bisphosphate + H+ in the cytoplasm. D-glycero-D-manno-heptose 7-phosphate kinase (EC 2.7.1.167, 2.7.7.70), no gene assigned.
- D-Glycero-D-manno-heptose 1,7-bisphosphate + H2O => D-Glycero-D-manno-heptose 1-phosphate + phosphate in the cytoplasm. D-glycero-D-manno-heptose 1,7-bisphosphate phosphatase (EC 3.1.3.82, 3.1.3.83), encoded by ERR2221374.contigs.RAST.CDS.2908.
- ATP + D-Glycero-D-manno-heptose 1-phosphate + H+ => ADP-D-glycero-D-manno-heptose + Diphosphate in the cytoplasm. D-glycero-D-manno-hepose 1-phosphate adenyltransferase (EC 2.7.1.167, 2.7.7.70), no gene assigned.
- ADP-D-glycero-D-manno-heptose => ADP-L-glycero-D-manno-heptose in the cytoplasm. ADP-D-glycero-D-manno-heptose epimerase (EC 5.1.3.20), no gene assigned.
- dTDP-4-dehydro-6-deoxy-L-mannose(2-) + H+ + NADPH <=> dTDP-L-rhamnose + NADP+ in the cytoplasm. dTDP-4-dehydrorhamnose reductase, reversible (EC 1.1.1.133), encoded by ERR2221374.contigs.RAST.CDS.1889.
- H2O + UDP-3-O-(3-hydroxytetradecanoyl)-N-acetylglucosamine => Acetate + UDP-3-O-(3-hydroxytetradecanoyl)-D-glucosamine in the cytoplasm. UDP-3-O-acetylglucosamine deacetylase (EC 3.5.1.108), no gene assigned.
- (R)-3-Hydroxytetradecanoyl-[acyl-carrier protein] + UDP-3-O-(3-hydroxytetradecanoyl)-D-glucosamine => acyl carrier protein + H+ + UDP-2,3-bis(3-hydroxytetradecanoyl)glucosamine in the cytoplasm. UDP-3-O-(3-hydroxymyristoyl)glucosamine acyltransferase (EC 2.3.1.191), encoded by ERR2221374.contigs.RAST.CDS.3152.
- 2,3-Bis(3-hydroxytetradecanoyl)-beta-D-glucosaminyl 1-phosphate + UDP-2,3-bis(3-hydroxytetradecanoyl)glucosamine => H+ + Lipid A Disaccharide + UDP in the cytoplasm. Lipid A disaccaride synthase (EC 2.4.1.182), encoded by ERR2221374.contigs.RAST.CDS.2362 or ERR2221374.contigs.RAST.CDS.1660.
- ATP + Lipid A Disaccharide => ADP + H+ + 2,3,23-Tetrakis(beta-hydroxymyristoyl)-D-glucosaminyl-1,6-beta-D-glucosamine 1,4-bisphosphate in the cytoplasm. Tetraacyldisaccharide 4kinase (EC 2.7.1.130), encoded by ERR2221374.contigs.RAST.CDS.953.
- H2O + UDP-2,3-bis(3-hydroxytetradecanoyl)glucosamine => 2 H+ + 2,3-Bis(3-hydroxytetradecanoyl)-beta-D-glucosaminyl 1-phosphate + UMP in the cytoplasm. UDP-sugar hydrolase (EC 3.6.1.45), encoded by ERR2221374.contigs.RAST.CDS.309.

Subsystem: Lipopolysaccharide biosynthesis